SRR9205621.asm1 (Gibbons-Lab/2021_microbiome_course_data): Carbohydrates and related molecules
Organism: an organism or community that the file does not name
5 reactions and 4 genes.
The model file names no subsystems; reactions are grouped by the subsystem or pathway that their identifiers have in BiGG, VMH, KEGG or MetaCyc, so a group may be only a fragment of its pathway.

1. FORAMD, EC 3.5.1.49
   Formamide + H2O -> Formate + Ammonium  (cytosol)

2. Inositol catabolic reactions  lumped (INSCR)
   2-Inosose + ATP -> ADP + Dihydroxyacetone phosphate + 2 H+ + Malonate semialdehyde  (cytosol)
   Genes: k141_19_147

3. Alpha N arabinofuranosidase (LAAF)
   Alpha L Arabinan + 3 H2O -> 3 L-Arabinose  (extracellular space)
   Genes: k141_50_21

4. B phosphoglucomutase (PGMT_B), EC 5.4.2.6
   Beta D glucose 6 phosphate <-> Beta D Glucose 1 phosphate  (cytosol)
   Genes: k141_38_20

5. Succinate dehydrogenase (SUCD5_BS)
   Flavin adenine dinucleotide reduced [cytosol] + 2 H+ [extracellular space] + Menaquinone 7 [cytosol] -> Flavin adenine dinucleotide oxidized [cytosol] + 2 H+ [cytosol] + Menaquinol 7 [cytosol]
   Genes: k141_46_121

Genes: k141_19_147, k141_50_21, k141_38_20, k141_46_121